Riboflavin metabolism in Komagataella phaffii GS115
Subsystem of P. pastoris model iMT1026 v3 (ymorningrock/ferulic-acid-tolerance), a genome-scale metabolic model of Komagataella phaffii GS115. It holds 3 reactions and 2 genes.

1. 5-amino-6-(5-phosphoribosylamino)uracil reductase (APRAUR), EC 1.1.1.193
   NADP + 5-Amino-6-(5'-phosphoribitylamino)uracil → H+ + NADPH + 5-Amino-6-(5'-phosphoribosylamino)uracil  (cytosol)
   Genes: PAS_chr3_0156

2. diaminohydroxyphosphoribosylaminopryrimidine deaminase (25drapp) (DHPPDA2), EC 3.5.4.26
   H2O + H+ + 2,5-Diamino-6-(5'-phosphoribosylamino)-4-pyrimidineone → Ammonium + 5-Amino-6-(5'-phosphoribosylamino)uracil  (cytosol)
   Genes: PAS_chr1-3_0239

3. FAD diphosphatase (FADDP), EC 3.6.1.9, 3.6.1.18
   H2O + FAD → 2 H+ + AMP + FMN  (cytosol)

Genes: PAS_chr3_0156, PAS_chr1-3_0239